Fatty acid biosynthesis in Methylomicrobium alcaliphilum (strain DSM 19304 / NCIMB 14124 / VKM B-2133 / 20Z)
Subsystem of Path2Models BMID000000140430, a genome-scale metabolic model of Methylomicrobium alcaliphilum (strain DSM 19304 / NCIMB 14124 / VKM B-2133 / 20Z). It holds 44 reactions and 17 genes.
The model assigns no subsystems; reactions are grouped by the KEGG pathway of their KEGG reaction, so a group may be only a fragment of its pathway. Arrows are two-way because the pipeline did not curate directions.

- H(+) + NADH(2-) + (2E)-Octadecenoyl-[acp] <-> Octadecanoyl-[acyl-carrier protein] + NAD(+) in the intracellular. R07765 (EC 1.3.1.93), encoded by MEALZ_3043.
- Oleoyl-[acyl-carrier protein] + 2 H2O + an oxidized electron acceptor <-> Octadecanoyl-[acyl-carrier protein] + AH2 + dioxygen in the intracellular. Acyl-[acyl-carrier-protein],hydrogen-donor:oxygen oxidoreductase (EC 1.14.19.2), encoded by MEALZ_3900.
- H(+) + NADH(2-) + trans-Hexadec-2-enoyl-[acp] <-> NAD(+) + palmitoyl-[acyl-carrier protein] in the intracellular. Hexadecanoyl-[acyl-carrier protein]:malonyl-CoA C-acyltransferase(decarboxylating, oxoacyl- and enoyl-reducing) (EC 1.3.1.9, 2.3.1.86), encoded by MEALZ_3043.
- CO(2) + 3-Oxostearoyl-[acp] + holo-[acyl-carrier protein] <-> carboxyacetyl-[acyl-carrier protein] + palmitoyl-[acyl-carrier protein] in the intracellular. R07762 (EC 2.3.1.179, 2.3.1.199, 2.3.1.41), encoded by MEALZ_0265 or MEALZ_2025 or MEALZ_0262 or MEALZ_1948 or MEALZ_2623.
- H(+) + trans-Hexadec-2-enoyl-[acp] + NADPH <-> NADP(+) + palmitoyl-[acyl-carrier protein] in the intracellular. Hexadecanoyl-[acyl-carrier protein:malonyl-CoA C-acyltransferase(decarboxylating, oxoacyl- and enoyl-reducing and thioester-hydrolysing) (EC 1.3.1.10, 2.3.1.85), encoded by MEALZ_3043.
- H(+) + 3-Oxostearoyl-[acp] + NADPH <-> 3-Hydroxyoctadecanoyl-[acp] + NADP(+) in the intracellular. R07763 (EC 1.1.1.100), encoded by MEALZ_0264 or MEALZ_2027.
- H2O + (2E)-Octadecenoyl-[acp] <-> 3-Hydroxyoctadecanoyl-[acp] in the intracellular. R07764 (EC 4.2.1.134), encoded by MEALZ_3124.
- H(+) + 3-oxopalmitoyl-[acyl-carrier protein] + NADPH <-> (3R)-3-Hydroxypalmitoyl-[acyl-carrier protein] + NADP(+) in the intracellular. (3R)-3-Hydroxypalmitoyl-[acyl-carrier-protein]:NADP+ oxidoreductase (EC 1.1.1.100, 2.3.1.85, 2.3.1.86), encoded by MEALZ_0264 or MEALZ_2027.
- H2O + trans-Hexadec-2-enoyl-[acp] <-> (3R)-3-Hydroxypalmitoyl-[acyl-carrier protein] in the intracellular. (3R)-3-Hydroxypalmitoyl-[acyl-carrier-protein] hydro-lyase (EC 2.3.1.85, 2.3.1.86, 4.2.1.59, 4.2.1.61), encoded by MEALZ_2624 or MEALZ_3124.
- H(+) + 3-Oxotetradecanoyl-[acp] + NADPH <-> (3R)-3-Hydroxytetradecanoyl-[acyl-carrier protein] + NADP(+) in the intracellular. (3R)-3-Hydroxytetradecanoyl-[acyl-carrier-protein]:NADP+ oxidoreductase (EC 1.1.1.100, 2.3.1.85, 2.3.1.86), encoded by MEALZ_0264 or MEALZ_2027.
- H2O + trans-Tetradec-2-enoyl-[acp] <-> (3R)-3-Hydroxytetradecanoyl-[acyl-carrier protein] in the intracellular. (3R)-3-Hydroxypalmitoyl-[acyl-carrier-protein] hydro-lyase (EC 2.3.1.85, 2.3.1.86, 4.2.1.59, 4.2.1.61), encoded by MEALZ_2624 or MEALZ_3124.
- H(+) + 3-Oxododecanoyl-[acp] + NADPH <-> (R)-3-Hydroxydodecanoyl-[acp] + NADP(+) in the intracellular. (3R)-3-Hydroxydodecanoyl-[acyl-carrier-protein]:NADP+ oxidoreductase (EC 1.1.1.100, 2.3.1.85, 2.3.1.86), encoded by MEALZ_0264 or MEALZ_2027.
- H2O + trans-Dodec-2-enoyl-[acp] <-> (R)-3-Hydroxydodecanoyl-[acp] in the intracellular. (3R)-3-Hydroxybutanoyl-[acyl-carrier-protein] hydro-lyase (EC 2.3.1.85, 2.3.1.86, 4.2.1.58, 4.2.1.59, 4.2.1.60, 4.2.1.61), encoded by MEALZ_2624 or MEALZ_3124.
- H(+) + 3-Oxodecanoyl-[acp] + NADPH <-> (3R)-3-Hydroxydecanoyl-[acyl-carrier protein] + NADP(+) in the intracellular. (3R)-3-Hydroxydecanoyl-[acyl-carrier-protein]:NADP+ oxidoreductase (EC 1.1.1.100, 2.3.1.85, 2.3.1.86), encoded by MEALZ_0264 or MEALZ_2027.
- H2O + trans-Dec-2-enoyl-[acp] <-> (3R)-3-Hydroxydecanoyl-[acyl-carrier protein] in the intracellular. (3R)-3-Hydroxybutanoyl-[acyl-carrier-protein] hydro-lyase (EC 2.3.1.85, 2.3.1.86, 4.2.1.58, 4.2.1.59, 4.2.1.60, 4.2.1.61), encoded by MEALZ_2624 or MEALZ_3124.
- H(+) + 3-Oxooctanoyl-[acp] + NADPH <-> (3R)-3-Hydroxyoctanoyl-[acyl-carrier protein] + NADP(+) in the intracellular. (3R)-3-Hydroxyoctanoyl-[acyl-carrier-protein]:NADP+ oxidoreductase (EC 1.1.1.100, 2.3.1.85, 2.3.1.86), encoded by MEALZ_0264 or MEALZ_2027.
- H2O + trans-Oct-2-enoyl-[acp] <-> (3R)-3-Hydroxyoctanoyl-[acyl-carrier protein] in the intracellular. (3R)-3-Hydroxybutanoyl-[acyl-carrier-protein] hydro-lyase (EC 2.3.1.85, 2.3.1.86, 4.2.1.58, 4.2.1.59, 4.2.1.61), encoded by MEALZ_2624 or MEALZ_3124.
- H(+) + 3-Oxohexanoyl-[acp] + NADPH <-> (R)-3-Hydroxyhexanoyl-[acp] + NADP(+) in the intracellular. (3R)-3-Hydroxyhexanoyl-[acyl-carrier-protein]:NADP+ oxidoreductase (EC 1.1.1.100, 2.3.1.85, 2.3.1.86), encoded by MEALZ_0264 or MEALZ_2027.
- H2O + trans-Hex-2-enoyl-[acp] <-> (R)-3-Hydroxyhexanoyl-[acp] in the intracellular. (3R)-3-Hydroxybutanoyl-[acyl-carrier-protein] hydro-lyase (EC 2.3.1.85, 2.3.1.86, 4.2.1.58, 4.2.1.59), encoded by MEALZ_2624 or MEALZ_3124.
- H(+) + acetoacetyl-[acyl-carrier protein] + NADPH <-> NADP(+) + (3R)-3-Hydroxybutanoyl-[acyl-carrier protein] in the intracellular. (3R)-3-Hydroxybutanoyl-[acyl-carrier protein]:NADP+ oxidoreductase (EC 1.1.1.100, 2.3.1.85, 2.3.1.86), encoded by MEALZ_0264 or MEALZ_2027.
- H2O + But-2-enoyl-[acyl-carrier protein] <-> (3R)-3-Hydroxybutanoyl-[acyl-carrier protein] in the intracellular. (3R)-3-Hydroxybutanoyl-[acyl-carrier-protein] hydro-lyase (EC 4.2.1.58, 4.2.1.59), encoded by MEALZ_2624 or MEALZ_3124.
- H(+) + trans-Tetradec-2-enoyl-[acp] + NADPH <-> NADP(+) + myristoyl-[acyl-carrier protein] in the intracellular. Tetradecanoyl-[acyl-carrier protein]:malonyl-CoA C-acyltransferase(decarboxylating, oxoacyl- and enoyl-reducing and thioester-hydrolysing) (EC 1.3.1.10, 2.3.1.85), encoded by MEALZ_3043.
- CO(2) + 3-oxopalmitoyl-[acyl-carrier protein] + holo-[acyl-carrier protein] <-> carboxyacetyl-[acyl-carrier protein] + myristoyl-[acyl-carrier protein] in the intracellular. Tetradecanoyl-[acyl-carrier protein]:malonyl-[acyl-carrier-protein] C-acyltransferase (decarboxylating) (EC 2.3.1.179, 2.3.1.180, 2.3.1.41, 2.3.1.85, 2.3.1.86), encoded by MEALZ_0265 or MEALZ_2025 or MEALZ_0262 or MEALZ_1948 or MEALZ_2623.
- acetyl-[acyl-carrier protein] + carboxyacetyl-[acyl-carrier protein] <-> acetoacetyl-[acyl-carrier protein] + CO(2) + holo-[acyl-carrier protein] in the intracellular. Acyl-[acyl-carrier-protein]:malonyl-[acyl-carrier-protein] C-acyltransferase (decarboxylating) (EC 2.3.1.179, 2.3.1.180, 2.3.1.41, 2.3.1.85, 2.3.1.86), encoded by MEALZ_2029 or MEALZ_0262 or MEALZ_1948 or MEALZ_2623 or MEALZ_0265 or MEALZ_2025.
- CoA + acetyl-[acyl-carrier protein] <-> acetyl-CoA(4-) + holo-[acyl-carrier protein] in the intracellular. acetyl-CoA:[acyl-carrier-protein] S-acetyltransferase (EC 2.3.1.179, 2.3.1.180, 2.3.1.38, 2.3.1.41, 2.3.1.85, 2.3.1.86), encoded by MEALZ_2029.
- CO(2) + 3-Oxotetradecanoyl-[acp] + holo-[acyl-carrier protein] <-> carboxyacetyl-[acyl-carrier protein] + a dodecanoyl-[acp] in the intracellular. dodecanoyl-[acyl-carrier-protein]:malonyl-[acyl-carrier-protein] C-acyltransferase (decarboxylating) (EC 2.3.1.179, 2.3.1.180, 2.3.1.41, 2.3.1.85, 2.3.1.86), encoded by MEALZ_0265 or MEALZ_2025 or MEALZ_0262 or MEALZ_1948 or MEALZ_2623.
- H(+) + NADH(2-) + trans-Dodec-2-enoyl-[acp] <-> a dodecanoyl-[acp] + NAD(+) in the intracellular. Dodecanoyl-[acyl-carrier protein]:malonyl-CoA C-acyltransferase(decarboxylating, oxoacyl- and enoyl-reducing) (EC 1.3.1.9, 2.3.1.86), encoded by MEALZ_3043.
- H(+) + trans-Dodec-2-enoyl-[acp] + NADPH <-> NADP(+) + a dodecanoyl-[acp] in the intracellular. Dodecanoyl-[acyl-carrier protein]: malonyl-CoA C-acyltransferase(decarboxylating, oxoacyl- and enoyl-reducing and thioester-hydrolysing) (EC 1.3.1.10, 2.3.1.85), encoded by MEALZ_3043.
- H2O + a dodecanoyl-[acp] <-> H(+) + laurate + holo-[acyl-carrier protein] in the intracellular. Dodecanoyl-[acyl-carrier-protein] hydrolase (EC 3.1.2.14, 3.1.2.21), no gene assigned.
- CO(2) + 3-Oxododecanoyl-[acp] + holo-[acyl-carrier protein] <-> decanoyl-[acyl-carrier protein] + carboxyacetyl-[acyl-carrier protein] in the intracellular. Decanoyl-[acyl-carrier protein]:malonyl-[acyl-carrier-protein] C-acyltransferase (decarboxylating) (EC 2.3.1.179, 2.3.1.180, 2.3.1.41, 2.3.1.85, 2.3.1.86), encoded by MEALZ_0265 or MEALZ_2025 or MEALZ_0262 or MEALZ_1948 or MEALZ_2623.
- H(+) + NADH(2-) + trans-Dec-2-enoyl-[acp] <-> decanoyl-[acyl-carrier protein] + NAD(+) in the intracellular. Decanoyl-[acyl-carrier protein]:malonyl-CoA C-acyltransferase(decarboxylating, oxoacyl- and enoyl-reducing) (EC 1.3.1.9, 2.3.1.86), encoded by MEALZ_3043.
- H(+) + trans-Dec-2-enoyl-[acp] + NADPH <-> decanoyl-[acyl-carrier protein] + NADP(+) in the intracellular. Decanoyl-[acyl-carrier protein]:malonyl-CoA C-acyltransferase(decarboxylating, oxoacyl- and enoyl-reducing and thioester-hydrolysing) (EC 1.3.1.10, 2.3.1.85), encoded by MEALZ_3043.
- H(+) + trans-Oct-2-enoyl-[acp] + NADPH <-> NADP(+) + octanoyl-[acyl-carrier protein] in the intracellular. Octanoyl-[acyl-carrier protein]:malonyl-CoA C-acyltransferase(decarboxylating, oxoacyl- and enoyl-reducing and thioester-hydrolysing) (EC 1.3.1.10, 2.3.1.85), encoded by MEALZ_3043.
- H(+) + trans-Hex-2-enoyl-[acp] + NADPH <-> Hexanoyl-[acp] + NADP(+) in the intracellular. Hexanoyl-[acyl-carrier protein]:oxoacyl- and enoyl-reducing and thioester-hydrolysing) (EC 1.3.1.10, 2.3.1.85), encoded by MEALZ_3043.
- CO(2) + 3-Oxooctanoyl-[acp] + holo-[acyl-carrier protein] <-> carboxyacetyl-[acyl-carrier protein] + Hexanoyl-[acp] in the intracellular. hexanoyl-[acyl-carrier protein]:malonyl-[acyl-carrier-protein] C-acyltransferase (decarboxylating) (EC 2.3.1.179, 2.3.1.180, 2.3.1.41, 2.3.1.85, 2.3.1.86), encoded by MEALZ_0265 or MEALZ_2025 or MEALZ_0262 or MEALZ_1948 or MEALZ_2623.
- H(+) + NADH(2-) + trans-Hex-2-enoyl-[acp] <-> Hexanoyl-[acp] + NAD(+) in the intracellular. Hexanoyl-[acyl-carrier protein]:malonyl-CoA C-acyltransferase(decarboxylating, oxoacyl- and enoyl-reducing) (EC 1.3.1.9, 2.3.1.86), encoded by MEALZ_3043.
- H(+) + NADH(2-) + trans-Tetradec-2-enoyl-[acp] <-> myristoyl-[acyl-carrier protein] + NAD(+) in the intracellular. Tetradecanoyl-[acyl-carrier protein]:malonyl-CoA C-acyltransferase(decarboxylating, oxoacyl- and enoyl-reducing) (EC 1.3.1.9, 2.3.1.86), encoded by MEALZ_3043.
- H(+) + NADH(2-) + trans-Oct-2-enoyl-[acp] <-> NAD(+) + octanoyl-[acyl-carrier protein] in the intracellular. Octanoyl-[acyl-carrier protein]:malonyl-CoA C-acyltransferase(decarboxylating, oxoacyl- and enoyl-reducing) (EC 1.3.1.9, 2.3.1.86), encoded by MEALZ_3043.
- H(+) + NADH(2-) + But-2-enoyl-[acyl-carrier protein] <-> Butyryl-[acp] + NAD(+) in the intracellular. Butyryl-[acyl-carrier protein]:malonyl-CoA C-acyltransferase(decarboxylating, oxoacyl- and enoyl-reducing) (EC 1.3.1.9, 2.3.1.86), encoded by MEALZ_3043.
- CO(2) + 3-Oxohexanoyl-[acp] + holo-[acyl-carrier protein] <-> carboxyacetyl-[acyl-carrier protein] + Butyryl-[acp] in the intracellular. butyryl-[acyl-carrier protein]:malonyl-[acyl-carrier-protein] C-acyltransferase (decarboxylating) (EC 2.3.1.179, 2.3.1.180, 2.3.1.41, 2.3.1.85, 2.3.1.86), encoded by MEALZ_0265 or MEALZ_2025 or MEALZ_0262 or MEALZ_1948 or MEALZ_2623.
- H(+) + But-2-enoyl-[acyl-carrier protein] + NADPH <-> Butyryl-[acp] + NADP(+) in the intracellular. Butyryl-[acyl-carrier protein]:malonyl-CoA C-acyltransferase(decarboxylating, oxoacyl- and enoyl-reducing and thioester-hydrolysing) (EC 1.3.1.10), encoded by MEALZ_3043.
- CO(2) + 3-Oxodecanoyl-[acp] + holo-[acyl-carrier protein] <-> carboxyacetyl-[acyl-carrier protein] + octanoyl-[acyl-carrier protein] in the intracellular. Octanoyl-[acyl-carrier protein]:malonyl-[acyl-carrier-protein] C-acyltransferase (decarboxylating) (EC 2.3.1.179, 2.3.1.180, 2.3.1.41, 2.3.1.85, 2.3.1.86), encoded by MEALZ_0265 or MEALZ_2025 or MEALZ_0262 or MEALZ_1948 or MEALZ_2623.
- CoA + carboxyacetyl-[acyl-carrier protein] <-> malonyl-CoA(5-) + holo-[acyl-carrier protein] in the intracellular. Malonyl-CoA:[acyl-carrier-protein] S-malonyltransferase (EC 2.3.1.0, 2.3.1.39, 2.3.1.85, 2.3.1.86), encoded by MEALZ_2028.
- H(+) + malonyl-CoA(5-) + ADP + phosphate <-> acetyl-CoA(4-) + ATP + bicarbonate in the intracellular. Acetyl-CoA:carbon-dioxide ligase (ADP-forming) (EC 6.4.1.2), encoded by MEALZ_1485 or MEALZ_2297 or MEALZ_2298 or MEALZ_3462.

Genes: MEALZ_3043, MEALZ_3124, MEALZ_0265, MEALZ_2025, MEALZ_0262, MEALZ_1948, MEALZ_2623, MEALZ_0264, MEALZ_2027, MEALZ_2029, MEALZ_2624, MEALZ_2028, MEALZ_1485, MEALZ_2297, MEALZ_2298, MEALZ_3462, MEALZ_3900